Pathway: Inositol phosphate metabolism - Streptococcus mutans UA159-FR
KEGG pathway smua00562
Organism: Streptococcus mutans UA159-FR (Prokaryotes > Bacteria > Bacilli > Streptococcus)
Derived from the reference map by orthology, which does not show that the pathway is active here.
Class: Metabolism > Carbohydrate metabolism

## Reactions
  1D-myo-Inositol 3-phosphate => myo-Inositol. 1D-myo-Inositol 3-phosphate + H2O <=> myo-Inositol + Orthophosphate (R01187, EC 3.1.3.25). Catalysed by myo-inositol-1(or 4)-monophosphatase: SMUFR_0997.
  Inositol 1-phosphate => myo-Inositol. Inositol 1-phosphate + H2O <=> myo-Inositol + Orthophosphate (R01185, EC 3.1.3.25). Catalysed by myo-inositol-1(or 4)-monophosphatase: SMUFR_0997.
  Glycerone phosphate => D-Glyceraldehyde 3-phosphate. D-Glyceraldehyde 3-phosphate <=> Glycerone phosphate (R01015, EC 5.3.1.1). Catalysed by triosephosphate isomerase (TIM): tpiA (SMUFR_0623).
  myo-Inositol 4-phosphate => myo-Inositol. myo-Inositol 4-phosphate + H2O <=> myo-Inositol + Orthophosphate (R01186, EC 3.1.3.25). Catalysed by myo-inositol-1(or 4)-monophosphatase: SMUFR_0997.
